Pyruvate metabolism in Enterococcus faecalis B4267
Subsystem of AGORA2 Enterococcus faecalis B4267, a genome-scale metabolic model of Enterococcus faecalis B4267, version 2.01. It holds 17 reactions and 23 genes.

1. acetaldehyde dehydrogenase (acetylating), EC 1.2.1.10
   Acetaldehyde + CoA + NAD+ <=> Acetyl-CoA + H+ + NADH  (cytosol)
   Genes: SQE_RS11380 or SQE_RS07805

2. Acetyl-CoA:carbon-dioxide ligase (ADP-forming), EC 6.4.1.2
   Acetyl-CoA + Carboxybiotin-carboxyl-carrier protein => Holocarboxylase (biotin covalent bound to Lys residue of apoC) + Malonyl-CoA  (cytosol)
   Genes: SQE_RS16885 and SQE_RS16890

3. Pyruvate-flavodoxin oxidoreductase (EC 1.2.7.-), EC 1.2.7.1
   Acetyl-CoA + CO2 + Reduced ferredoxin <=> CoA + Oxidized ferredoxin + H+ + Pyruvate  (cytosol)
   Genes: SQE_RS15410 or SQE_RS13930

4. pyruvate formate lyase, EC 2.3.1.54
   CoA + Pyruvate => Acetyl-CoA + Formate  (cytosol)
   Genes: SQE_RS11325 or SQE_RS11320

5. phosphotransacetylase, EC 2.3.1.8
   Acetyl-CoA + phosphate <=> Acetyl phosphate + CoA  (cytosol)
   Genes: SQE_RS08050

6. acetate kinase, EC 2.7.2.1
   Acetate + ATP <=> Acetyl phosphate + ADP  (cytosol)
   Genes: SQE_RS13055

7. alcohol dehydrogenase (glycerol), EC 1.1.1.1
   D-Glyceraldehyde + H+ + NADH <=> Glycerol + NAD+  (cytosol)
   Genes: SQE_RS11425 or SQE_RS12320 or SQE_RS07805

8. alcohol dehydrogenase (butanol), EC 1.1.1.-
   butanol + NAD+ <=> Butanal + H+ + NADH  (cytosol)
   Genes: unknown gene and SQE_RS04940

9. Dihydroxyacetone phosphotransferase, EC 2.7.1.121
   glycerone + Phosphoenolpyruvate => Dihydroxyacetone phosphate + Pyruvate  (cytosol)
   Genes: SQE_RS10110 or SQE_RS10110 or SQE_RS10120 or SQE_RS10115

10. Methylglyoxal Synthase, EC 4.2.3.3
   Dihydroxyacetone phosphate => methylglyoxal + phosphate  (cytosol)
   Genes: SQE_RS08000

11. Lactoylglutathione Lyase, EC 4.4.1.5
   Reduced glutathione + methylglyoxal => (R)-S-lactoylglutathionate(1-)  (cytosol)
   Genes: SQE_RS09035

12. Hydroxyacylglutathione Hydrolase, EC 3.1.2.6
   H2O + (R)-S-lactoylglutathionate(1-) => Reduced glutathione + H+ + D-lactate  (cytosol)
   Genes: SQE_RS14975

13. Lactaldehyde Dehydrogenase, EC 1.2.1.22
   H2O + (S)-lactaldehyde + NAD+ => 2 H+ + L-lactate + NADH  (cytosol)
   Genes: SQE_RS05220

14. L-Lactate dehydrogenase, irreversible
   2 Ferricytochrome c + L-lactate => 2 Ferrocytochrome C + 2 H+ + Pyruvate  (cytosol)
   Genes: SQE_RS05225 or SQE_RS06590

15. L-Lactate dehydrogenase (ubiquinone), EC 1.1.2.3
   L-lactate + Ubiquinone-8 => Pyruvate + Ubiquinol-8  (cytosol)
   Genes: SQE_RS05225 or SQE_RS06590

16. L-Lactate dehydrogenase (menaquinone), EC 1.1.2.3
   L-lactate + Menaquinone 8 => Menaquinol 8 + Pyruvate  (cytosol)
   Genes: SQE_RS06590 or SQE_RS05225

17. Malic Enzyme (NADP), EC 1.1.1.40
   L-malate + NADP+ => CO2 + NADPH + Pyruvate  (cytosol)
   Genes: SQE_RS09360